1121308.8.PATRIC.KEGGprot.bhi (csbl/cdifficile_diet_interactions): Chloroalkane and chloroalkene degradation
Organism: an organism or community that the file does not name
7 reactions and 8 genes.
The model file names no subsystems; reactions are grouped by the subsystem or pathway that their identifiers have in BiGG, VMH, KEGG or MetaCyc, so a group may be only a fragment of its pathway.
Gene identifiers with a prefix, such as pdc:CDIF630_03250, appear to be sequence matches in KEGG and can belong to other species.

- cis-3-Chloro-2-propene-1-ol + NAD <-> cis-3-Chloroallyl aldehyde + NADH + H+ in the cytosol. cis-3-Chloro-2-propene-1-ol:NAD+ oxidoreductase (EC 1.1.1.1), encoded by pdc:CDIF630_03250 or phy:AJ81_06075 or cdf:CD630_03340 or toc:Toce_0214 or pdc:CDIF630_03291.
- H2O + cis-3-Chloroallyl aldehyde -> cis-3-Chloroacrylic acid + 3 H+ in the cytosol. rxn06890 (EC 1.2.1.3), encoded by cdf:CD630_22060.
- Ethyne + H2O + ATP + H+ + Reducedferredoxin <-> Ethylene + ADP + Phosphate + Oxidizedferredoxin in the cytosol. Reduced Ferredoxin:Acetylene Oxidoreductase (Atp-Hydrolysing) (EC 1.18.6.1), encoded by mzi:HWN40_01995.
- 2-Chloroethanal + H2O + NAD <-> Chloroacetic acid + NADH + 2 H+ in the cytosol. Chloroacetaldehyde:NAD+ oxidoreductase (EC 1.2.1.-, 1.2.1.3), encoded by cdf:CD630_22060.
- PCE + H+ <-> TCE + Cl- in the cytosol. rxn03790 (EC 1.97.1.8), encoded by shal:SHALO_1495.
- TCE + H+ <-> cis-1,2-Dichloroethene + Cl- in the cytosol. rxn03792 (EC 1.97.1.8), encoded by shal:SHALO_1495.
- H+ + TCE <-> trans-1,2-Dichloroethene + Cl- in the cytosol. rxn03791 (EC 1.97.1.8), encoded by shal:SHALO_1495.